Valine, leucine and isoleucine biosynthesis in Campylobacter jejuni subsp. jejuni serotype O:2 (strain NCTC 11168)
Subsystem of Path2Models BMID000000141689, a genome-scale metabolic model of Campylobacter jejuni subsp. jejuni serotype O:2 (strain NCTC 11168). It holds 24 reactions and 11 genes.
The model assigns no subsystems; reactions are grouped by the KEGG pathway of their KEGG reaction, so a group may be only a fragment of its pathway. Arrows are two-way because the pipeline did not curate directions.

1. R03898, EC 4.2.1.35
   H2O + citraconate(2-) <-> D-erythro-3-methylmalate(2-)  (intracellular)
   Genes: leuD or leuC

2. (2R,3S)-3-methylmalate:NAD+ oxidoreductase, EC 1.1.1.85, 1.1.1.n5
   NADH(2-) + CO(2) + 2-oxobutanoate <-> D-erythro-3-methylmalate(2-) + NAD(+)  (intracellular)
   Genes: leuB

3. 3-Isopropylmalate:NAD+ oxidoreductase, EC 1.1.1.85
   H(+) + NADH(2-) + (2S)-2-isopropyl-3-oxosuccinate(2-) <-> NAD(+) + (2R,3S)-3-isopropylmalate(2-)  (intracellular)
   Genes: leuB

4. 3-Isopropylmalate hydro-lyase, EC 4.2.1.33
   (2R,3S)-3-isopropylmalate(2-) <-> 2-isopropylmaleate(2-) + H2O  (intracellular)
   Genes: leuD or leuC

5. 2-Isopropylmalate hydro-lyase, EC 4.2.1.33
   (2S)-2-isopropylmalate(2-) <-> 2-isopropylmaleate(2-) + H2O  (intracellular)
   Genes: leuD or leuC

6. L-leucine:NAD+ oxidoreductase (deaminating), EC 1.4.1.9
   H(+) + NADH(2-) + NH4(+) + 4-methyl-2-oxopentanoate <-> L-leucine zwitterion + H2O + NAD(+)  (intracellular)
   Genes: ilvE

7. L-Leucine:2-oxoglutarate aminotransferase, EC 2.6.1.42, 2.6.1.6, 2.6.1.67
   4-methyl-2-oxopentanoate + L-glutamate <-> L-leucine zwitterion + 2-oxoglutarate  (intracellular)
   Genes: ilvE

8. L-Valine:2-oxoglutarate aminotransferase, EC 2.6.1.42, 2.6.1.6
   3-methyl-2-oxobutanoate + L-glutamate <-> L-valine zwitterion + 2-oxoglutarate  (intracellular)
   Genes: ilvE

9. L-Isoleucine:2-oxoglutarate aminotransferase, EC 2.6.1.42, 2.6.1.67
   2-oxoglutarate + L-isoleucine zwitterion <-> (S)-3-methyl-2-oxovalerate + L-glutamate  (intracellular)
   Genes: ilvE

10. (R)-2,3-Dihydroxy-3-methylpentanoate hydro-lyase, EC 4.2.1.9
   H2O + (S)-3-methyl-2-oxovalerate <-> (2R,3R)-2,3-dihydroxy-3-methylpentanoate  (intracellular)
   Genes: ilvD

11. (R)-2,3-Dihydroxy-3-methylpentanoate:NADP+ oxidoreductase (isomerizing), EC 1.1.1.86
   H(+) + (R)-3-hydroxy-3-methyl-2-oxopentanoate + NADPH <-> (2R,3R)-2,3-dihydroxy-3-methylpentanoate + NADP(+)  (intracellular)
   Genes: ilvC

12. (R)-2,3-Dihydroxy-3-methylbutanoate:NADP+ oxidoreductase (isomerizing), EC 1.1.1.86
   H(+) + 3-hydroxy-3-methyl-2-oxobutanoate + NADPH <-> NADP(+) + 2,3-dihydroxy-3-methylbutanoate  (intracellular)
   Genes: ilvC

13. 2,3-Dihydroxy-3-methylbutanoate hydro-lyase, EC 4.2.1.9
   2,3-dihydroxy-3-methylbutanoate <-> H2O + 3-methyl-2-oxobutanoate  (intracellular)
   Genes: ilvD

14. acetyl-CoA:3-methyl-2-oxobutanoate C-acetyltransferase (thioester-hydrolysing, carboxymethyl-forming), EC 2.3.3.13, 4.1.3.12
   H2O + acetyl-CoA(4-) + 3-methyl-2-oxobutanoate <-> H(+) + CoA + (2S)-2-isopropylmalate(2-)  (intracellular)
   Genes: Cj0544 or leuA

15. L-Valine:pyruvate aminotransferase, EC 2.6.1.66
   3-methyl-2-oxobutanoate + L-alanine zwitterion <-> L-valine zwitterion + pyruvate  (intracellular)
   Genes: ilvE

16. pyruvate:2-oxobutanoate acetaldehydetransferase (decarboxylating), EC 2.2.1.6, 4.1.3.18
   H(+) + 2-oxobutanoate + pyruvate <-> (S)-2-hydroxy-2-ethyl-3-oxobutanoate + CO(2)  (intracellular)
   Genes: ilvI or ilvH

17. (S)-2-Aceto-2-hydroxybutanoate:NADP+ oxidoreductase (isomerizing), EC 1.1.1.86, 5.4.99.3
   (S)-2-hydroxy-2-ethyl-3-oxobutanoate <-> (R)-3-hydroxy-3-methyl-2-oxopentanoate  (intracellular)
   Genes: ilvC

18. pyruvate:pyruvate acetaldehydetransferase (decarboxylating), EC 2.2.1.6, 4.1.3.18
   H(+) + 2 pyruvate <-> CO(2) + 2-acetyllactate  (intracellular)
   Genes: ilvI or ilvH

19. 2-Acetolactate methylmutase, EC 1.1.1.86, 5.4.99.3
   3-hydroxy-3-methyl-2-oxobutanoate <-> 2-acetyllactate  (intracellular)
   Genes: ilvC

20. R01652, EC 1.1.1.85
   H(+) + (2S)-2-isopropyl-3-oxosuccinate(2-) <-> CO(2) + 4-methyl-2-oxopentanoate  (intracellular)
   Genes: leuB

21. L-Valine:NAD+ oxidoreductase(deaminating), EC 1.4.1.23, 1.4.1.9
   H(+) + NADH(2-) + NH4(+) + 3-methyl-2-oxobutanoate <-> L-valine zwitterion + H2O + NAD(+)  (intracellular)
   Genes: ilvE

22. L-Isoleucine:NAD+ oxidoreductase(deaminating), EC 1.4.1.9
   H2O + L-isoleucine zwitterion + NAD(+) <-> H(+) + NADH(2-) + NH4(+) + (S)-3-methyl-2-oxovalerate  (intracellular)
   Genes: ilvE

23. L-threonine ammonia-lyase (2-oxobutanoate-forming), EC 4.3.1.19
   NH4(+) + 2-oxobutanoate <-> L-threonine zwitterion  (intracellular)
   Genes: ilvA

24. (R)-2-Methylmalate hydro-lyase, EC 4.2.1.35
   H2O + citraconate(2-) <-> D-citramalate(2-)  (intracellular)
   Genes: leuD or leuC